A KEGG organism pathway
Organism: Thioclava litoralis (Prokaryotes > Bacteria > Alphaproteobacteria > Thioclava)
Derived from the reference map by orthology, which does not show that the pathway is active here.
Only part of this genome's gene assignments is listed here.

Reaction sequence 1:
1) Pyruvate => (S)-2-Acetolactate. (S)-2-Acetolactate + CO2 <=> 2 Pyruvate (R00226, EC 2.2.1.6). Catalysed by acetolactate synthase I/III small subunit: ilvN (RPE78_01915).
2) (S)-2-Acetolactate <=> 3-Hydroxy-3-methyl-2-oxobutanoic acid (R05071, EC 1.1.1.86). Catalysed by ketol-acid reductoisomerase: ilvC (RPE78_10290).
3) 3-Hydroxy-3-methyl-2-oxobutanoic acid => (R)-2,3-Dihydroxy-3-methylbutanoate. (R)-2,3-Dihydroxy-3-methylbutanoate + NADP+ <=> 3-Hydroxy-3-methyl-2-oxobutanoic acid + NADPH + H+ (R04440, EC 1.1.1.86). Catalysed by ketol-acid reductoisomerase: ilvC.
Alternative to steps 2-3: (S)-2-Acetolactate => (R)-2,3-Dihydroxy-3-methylbutanoate. (R)-2,3-Dihydroxy-3-methylbutanoate + NADP+ <=> (S)-2-Acetolactate + NADPH + H+ (R04439, EC 1.1.1.86). Catalysed by ketol-acid reductoisomerase: ilvC.
4) (R)-2,3-Dihydroxy-3-methylbutanoate => 3-Methyl-2-oxobutanoic acid. (R)-2,3-Dihydroxy-3-methylbutanoate <=> 3-Methyl-2-oxobutanoic acid + H2O (R04441, EC 4.2.1.9). Catalysed by dihydroxy-acid dehydratase: ilvD (RPE78_09765).
5) 3-Methyl-2-oxobutanoic acid <=> L-Valine. L-Valine + 2-Oxoglutarate <=> 3-Methyl-2-oxobutanoic acid + L-Glutamate (R01214, EC 2.6.1.42). Catalysed by branched-chain amino acid aminotransferase: RPE78_04190.
6) New starting compound: 2-Oxobutanoate => (S)-2-Aceto-2-hydroxybutanoate. Pyruvate + 2-Oxobutanoate <=> (S)-2-Aceto-2-hydroxybutanoate + CO2 (R08648, EC 2.2.1.6). Catalysed by acetolactate synthase I/III small subunit: ilvN.
7) (S)-2-Aceto-2-hydroxybutanoate <=> (R)-3-Hydroxy-3-methyl-2-oxopentanoate (R05069, EC 1.1.1.86). Catalysed by ketol-acid reductoisomerase: ilvC.
8) (R)-3-Hydroxy-3-methyl-2-oxopentanoate => (R)-2,3-Dihydroxy-3-methylpentanoate. (R)-2,3-Dihydroxy-3-methylpentanoate + NADP+ <=> (R)-3-Hydroxy-3-methyl-2-oxopentanoate + NADPH + H+ (R05068, EC 1.1.1.86). Catalysed by ketol-acid reductoisomerase: ilvC.
9) (R)-2,3-Dihydroxy-3-methylpentanoate => (S)-3-Methyl-2-oxopentanoic acid. (R)-2,3-Dihydroxy-3-methylpentanoate <=> (S)-3-Methyl-2-oxopentanoic acid + H2O (R05070, EC 4.2.1.9). Catalysed by dihydroxy-acid dehydratase: ilvD.
10) (S)-3-Methyl-2-oxopentanoic acid <=> L-Isoleucine. L-Isoleucine + 2-Oxoglutarate <=> (S)-3-Methyl-2-oxopentanoic acid + L-Glutamate (R02199, EC 2.6.1.42). Catalysed by branched-chain amino acid aminotransferase: RPE78_04190.

Reaction sequence 2 (genes listed for only part of it):
1) L-Glutamate => N-Acetyl-L-glutamate. Reaction R00259.
2) N-Acetyl-L-glutamate => N-Acetyl-L-glutamate 5-phosphate. ATP + N-Acetyl-L-glutamate <=> ADP + N-Acetyl-L-glutamate 5-phosphate (R02649, EC 2.7.2.8). Catalysed by acetylglutamate kinase: argB (RPE78_03170).
3) N-Acetyl-L-glutamate 5-phosphate => N-Acetyl-L-glutamate 5-semialdehyde. N-Acetyl-L-glutamate 5-semialdehyde + Orthophosphate + NADP+ <=> N-Acetyl-L-glutamate 5-phosphate + NADPH + H+ (R03443, EC 1.2.1.38). Catalysed by N-acetyl-gamma-glutamyl-phosphate reductase: argC (RPE78_04930).
4) N-Acetyl-L-glutamate 5-semialdehyde => N-Acetylornithine. N-Acetylornithine + 2-Oxoglutarate <=> N-Acetyl-L-glutamate 5-semialdehyde + L-Glutamate (R02283, EC 2.6.1.11). Catalysed by acetylornithine/N-succinyldiaminopimelate aminotransferase: RPE78_04495.
5) N-Acetylornithine => L-Ornithine. N-Acetylornithine + H2O <=> Acetate + L-Ornithine (R00669, EC 3.5.1.16). Catalysed by acetylornithine deacetylase: argE (RPE78_07825), argE (RPE78_14275).

Reaction sequence 3 (genes listed for only part of it):
1) Oxaloacetate + Acetyl-CoA => Citrate. Citrate + CoA <=> Acetyl-CoA + H2O + Oxaloacetate (R00351, EC 2.3.3.5). Catalysed by 2-methylcitrate synthase: prpC (RPE78_16195).
2) Citrate => Isocitrate. Citrate <=> cis-Aconitate + H2O (R01325, EC 4.2.1.3). Catalysed by aconitate hydratase 2 / 2-methylisocitrate dehydratase: RPE78_05520; aconitate hydratase A / 2-methylisocitrate dehydratase: acnA (RPE78_00495). Then: Isocitrate <=> cis-Aconitate + H2O (R01900, EC 4.2.1.3). Catalysed by aconitate hydratase 2 / 2-methylisocitrate dehydratase: RPE78_05520; aconitate hydratase A / 2-methylisocitrate dehydratase: acnA. Alternatively: Citrate <=> Isocitrate (R01324, EC 4.2.1.3). Catalysed by aconitate hydratase 2 / 2-methylisocitrate dehydratase: RPE78_05520; aconitate hydratase A / 2-methylisocitrate dehydratase: acnA.
3) Isocitrate => 2-Oxoglutarate. Reaction R01899 then R00268 or R00267 or R00709.

Reaction sequence 4 (genes listed for only part of it):
1) 3-Methyl-2-oxobutanoic acid + Acetyl-CoA => alpha-Isopropylmalate. Reaction R01213.
2) alpha-Isopropylmalate => (2R,3S)-3-Isopropylmalate. alpha-Isopropylmalate <=> 2-Isopropylmaleate + H2O (R03968, EC 4.2.1.33). Catalysed by 3-isopropylmalate/(R)-2-methylmalate dehydratase large subunit: leuC (RPE78_05680); 3-isopropylmalate/(R)-2-methylmalate dehydratase small subunit: leuD (RPE78_05685). Then: (2R,3S)-3-Isopropylmalate <=> 2-Isopropylmaleate + H2O (R04001, EC 4.2.1.33). Catalysed by 3-isopropylmalate/(R)-2-methylmalate dehydratase large subunit: leuC; 3-isopropylmalate/(R)-2-methylmalate dehydratase small subunit: leuD.
3) (2R,3S)-3-Isopropylmalate => 4-Methyl-2-oxopentanoate. (2R,3S)-3-Isopropylmalate + NAD+ <=> (2S)-2-Isopropyl-3-oxosuccinate + NADH + H+ (R04426, EC 1.1.1.85). Catalysed by 3-isopropylmalate dehydrogenase: leuB (RPE78_15250). Then: 4-Methyl-2-oxopentanoate + CO2 <=> (2S)-2-Isopropyl-3-oxosuccinate (R01652). Non-enzymatic.

Reaction sequence 5 (genes listed for only part of it):
1) Pyruvate => (R)-2-Methylmalate. Reaction R07399.
2) (R)-2-Methylmalate => 2-Methylmaleate. (R)-2-Methylmalate <=> 2-Methylmaleate + H2O (R03896, EC 4.2.1.35). Catalysed by 3-isopropylmalate/(R)-2-methylmalate dehydratase large subunit: leuC; 3-isopropylmalate/(R)-2-methylmalate dehydratase small subunit: leuD.
3) 2-Methylmaleate => D-erythro-3-Methylmalate. 2-Methylmaleate + H2O <=> D-erythro-3-Methylmalate (R03898, EC 4.2.1.35). Catalysed by 3-isopropylmalate/(R)-2-methylmalate dehydratase large subunit: leuC; 3-isopropylmalate/(R)-2-methylmalate dehydratase small subunit: leuD.
4) D-erythro-3-Methylmalate => 2-Oxobutanoate. 2-Oxobutanoate + CO2 + NADH + H+ <=> D-erythro-3-Methylmalate + NAD+ (R00994, EC 1.1.1.85). Catalysed by 3-isopropylmalate dehydrogenase: leuB.

Further reactions:
L-Aspartate => 4-Phospho-L-aspartate. ATP + L-Aspartate <=> ADP + 4-Phospho-L-aspartate (R00480, EC 2.7.2.4). Catalysed by aspartate kinase: RPE78_07855.
L-Aspartate 4-semialdehyde => L-2,4-Diaminobutanoate. L-Glutamate + L-Aspartate 4-semialdehyde <=> 2-Oxoglutarate + L-2,4-Diaminobutanoate (R06977, EC 2.6.1.76). Catalysed by diaminobutyrate-2-oxoglutarate transaminase: ectB (RPE78_07845).
2-Oxoglutarate => Succinyl-CoA. 2-Oxoglutarate + CoA + NAD+ <=> Succinyl-CoA + CO2 + NADH + H+ (R08549, EC 1.2.1.105). Catalysed by dihydrolipoyl dehydrogenase: lpdA (RPE78_00605), lpdA (RPE78_08195); 2-oxoglutarate dehydrogenase E2 component (dihydrolipoamide succinyltransferase): odhB (RPE78_08215).
2-Oxoadipate => Glutaryl-CoA. 2-Oxoadipate + CoA + NAD+ <=> Glutaryl-CoA + CO2 + NADH + H+ (R01933, EC 1.2.1.-). Catalysed by dihydrolipoyl dehydrogenase: lpdA; 2-oxoglutarate dehydrogenase E2 component (dihydrolipoamide succinyltransferase): odhB.
Pyruvate => Acetyl-CoA. Pyruvate + CoA + NAD+ <=> Acetyl-CoA + CO2 + NADH + H+ (R00209, EC 1.2.1.104). Catalysed by pyruvate dehydrogenase E1 component subunit alpha: pdhA (RPE78_13515); dihydrolipoyl dehydrogenase: lpdA.
3-Methyl-2-oxobutanoic acid => 2-Methylpropanoyl-CoA. 3-Methyl-2-oxobutanoic acid + CoA + NAD+ <=> 2-Methylpropanoyl-CoA + CO2 + NADH + H+ (R01210, EC 1.2.1.25). Catalysed by dihydrolipoyl dehydrogenase: lpdA.
2-Oxobutanoate <=> (S)-2-Aminobutanoate. (S)-2-Aminobutanoate + 2-Oxoglutarate <=> 2-Oxobutanoate + L-Glutamate (R10991, EC 2.6.1.42). Catalysed by branched-chain amino acid aminotransferase: RPE78_04190.
(S)-3-Methyl-2-oxopentanoic acid => (S)-2-Methylbutanoyl-CoA. (S)-3-Methyl-2-oxopentanoic acid + CoA + NAD+ <=> (S)-2-Methylbutanoyl-CoA + CO2 + NADH + H+ (R03171, EC 1.2.1.25). Catalysed by dihydrolipoyl dehydrogenase: lpdA.
alpha-Isopropylmalate => (2R,3S)-3-Isopropylmalate. (2R,3S)-3-Isopropylmalate <=> alpha-Isopropylmalate (R10170, EC 4.2.1.33). Catalysed by 3-isopropylmalate/(R)-2-methylmalate dehydratase large subunit: leuC; 3-isopropylmalate/(R)-2-methylmalate dehydratase small subunit: leuD.
(2R,3S)-3-Isopropylmalate => 4-Methyl-2-oxopentanoate. (2R,3S)-3-Isopropylmalate + NAD+ <=> 4-Methyl-2-oxopentanoate + CO2 + NADH + H+ (R10052, EC 1.1.1.85). Catalysed by 3-isopropylmalate dehydrogenase: leuB.
4-Methyl-2-oxopentanoate <=> L-Leucine. L-Leucine + 2-Oxoglutarate <=> 4-Methyl-2-oxopentanoate + L-Glutamate (R01090, EC 2.6.1.42). Catalysed by branched-chain amino acid aminotransferase: RPE78_04190.
4-Methyl-2-oxopentanoate => 3-Methylbutanoyl-CoA. 4-Methyl-2-oxopentanoate + CoA + NAD+ <=> 3-Methylbutanoyl-CoA + CO2 + NADH + H+ (R01651, EC 1.2.1.25). Catalysed by dihydrolipoyl dehydrogenase: lpdA.
2-(2'-Methylthio)ethylmalic acid <=> 3-(2'-Methylthio)ethylmalic acid (R08620, EC 4.2.1.170). Catalysed by 3-isopropylmalate/(R)-2-methylmalate dehydratase large subunit: leuC.
Links 2-Oxo-5-methylthiopentanoic acid and Homomethionine. 2-Oxo-5-methylthiopentanoic acid + L-Amino acid <=> Homomethionine + 2-Oxo acid (R08622, EC 2.6.1.-). Catalysed by branched-chain amino acid aminotransferase: RPE78_04190.
2-(3'-Methylthio)propylmalic acid <=> 3-(3'-Methylthio)propylmalic acid (R08624, EC 4.2.1.170). Catalysed by 3-isopropylmalate/(R)-2-methylmalate dehydratase large subunit: leuC.
Links 2-Oxo-6-methylthiohexanoic acid and Dihomomethionine. 2-Oxo-6-methylthiohexanoic acid + L-Amino acid <=> Dihomomethionine + 2-Oxo acid (R08626, EC 2.6.1.-). Catalysed by branched-chain amino acid aminotransferase: RPE78_04190.
2-(4'-Methylthio)butylmalic acid <=> 3-(4'-Methylthio)butylmalic acid (R08628, EC 4.2.1.170). Catalysed by 3-isopropylmalate/(R)-2-methylmalate dehydratase large subunit: leuC.
2-(5'-Methylthio)pentylmalic acid <=> 3-(5'-Methylthio)pentylmalic acid (R08634, EC 4.2.1.170). Catalysed by 3-isopropylmalate/(R)-2-methylmalate dehydratase large subunit: leuC.
2-(6'-Methylthio)hexylmalic acid <=> 3-(6'-Methylthio)hexylmalic acid (R08641, EC 4.2.1.170). Catalysed by 3-isopropylmalate/(R)-2-methylmalate dehydratase large subunit: leuC.
2-(7'-Methylthio)heptylmalic acid <=> 3-(7'-Methylthio)heptylmalic acid (R08645, EC 4.2.1.170). Catalysed by 3-isopropylmalate/(R)-2-methylmalate dehydratase large subunit: leuC.

This pathway is 2-Oxocarboxylic acid metabolism - Thioclava litoralis.
KEGG pathway tlb01210
Class: Pathway map

Modules complete in this genome:
Valine/isoleucine biosynthesis, pyruvate => valine / 2-oxobutanoate => isoleucine (M00019)
Ornithine biosynthesis, glutamate => ornithine (M00028)
Ectoine biosynthesis, aspartate => ectoine (M00033)
Citrate cycle, first carbon oxidation, oxaloacetate => 2-oxoglutarate (M00010)
Citrate cycle, second carbon oxidation, 2-oxoglutarate => oxaloacetate (M00011)
Leucine biosynthesis, 2-oxoisovalerate => 2-oxoisocaproate (M00432)
